One subsystem of 78343.0 (lanl/friendlyNets), a genome-scale metabolic model of Bifidobacterium boum: 8 reactions and 6 genes.
The model file names no subsystems; reactions are grouped by the subsystem or pathway that their identifiers have in BiGG, VMH, KEGG or MetaCyc, so a group may be only a fragment of its pathway.

- Neu5Ac + CTP => CMP-N-acetylneuraminate + PPi + H+ in the cytosol. CTP:N-acetylneuraminate cytidylyltransferase (EC 2.7.7.43), encoded by KFI48492.1 or KFI48485.1.
- NADP + UDP-MurNAc <=> UDP-N-acetylglucosamine enolpyruvate + NADPH + H+ in the cytosol. UDP-N-acetylmuramate:NADP+ oxidoreductase (EC 1.1.1.158, 1.3.1.98), encoded by KFI46443.1.
- D-Glucosamine1-phosphate + Acetyl-CoA => N-Acetyl-D-glucosamine1-phosphate + CoA + H+ in the cytosol. Acetyl-CoA:D-glucosamine-1-phosphate N-acetyltransferase (EC 2.3.1.157), encoded by KFI45238.1 and KFI45238.1.
- UTP + N-Acetyl-D-glucosamine1-phosphate => PPi + UDP-N-acetylglucosamine in the cytosol. UTP:N-acetyl-alpha-D-glucosamine-1-phosphate uridylyltransferase (EC 2.7.7.23), encoded by KFI45238.1 and KFI45238.1.
- UDP-N-acetylglucosamine + Phosphoenolpyruvate => Phosphate + UDP-N-acetylglucosamine enolpyruvate in the cytosol. Phosphoenolpyruvate:UDP-N-acetyl-D-glucosamine 1-carboxyvinyl-transferase (EC 2.5.1.7), encoded by KFI47360.1.
- UDP-N-acetylglucosamine => UDP-N-acetyl-D-galactosamine in the cytosol. UDP-N-acetyl-D-glucosamine 4-epimerase (EC 5.1.3.2, 5.1.3.7), no gene assigned.
- UDP-N-acetylglucosamine => UDP-N-acetyl-D-mannosamine in the cytosol. UDP-N-acetyl-D-glucosamine 2-epimerase (EC 5.1.3.14), no gene assigned.
- D-Glucosamine1-phosphate <=> D-Glucosamine phosphate in the cytosol. D-Glucosamine 1-phosphate 1,6-phosphomutase (EC 5.4.2.10), encoded by KFI48622.1.

Subsystem: Amino sugar and nucleotide sugar metabolism